Cyanoamino acid metabolism in Shewanella baltica OS117
Subsystem of Path2Models BMID000000142363, a genome-scale metabolic model of Shewanella baltica OS117. It holds 10 reactions and 9 genes.
The model assigns no subsystems; reactions are grouped by the KEGG pathway of their KEGG reaction, so a group may be only a fragment of its pathway. Arrows are two-way because the pipeline did not curate directions.

1. 5,10-Methylenetetrahydrofolate:glycine hydroxymethyltransferase (MNXR2619_i), EC 2.1.2.1
   (6R)-5,10-methylenetetrahydrofolate + H2O + glycine <-> L-serine + (6S)-5,6,7,8-tetrahydrofolate  (intracellular)
   Genes: Sbal117_3300 or Sbal117_0755

2. (5-Glutamyl)-peptide:amino-acid 5-glutamyltransferase (MNXR41383_i), EC 2.3.2.2
   H2O + gamma-Glutamyl-beta-cyanoalanine <-> H(+) + 3-cyano-L-alaninate + L-glutamate  (intracellular)
   Genes: Sbal117_0741 or Sbal117_2757

3. gamma-Glutamyl-beta-aminopropiononitrile amidohydrolase (MNXR59575_i), EC 2.3.2.2
   H2O + gamma-glutamyl-beta-aminopropiononitrile <-> β-aminopropionitrile + L-glutamate  (intracellular)
   Genes: Sbal117_0741 or Sbal117_2757

4. RXN-5341.c (MNXR22682_i), EC 3.2.1.21
   H2O + linamarin <-> beta-D-glucose + 2-hydroxy-2-methylpropanenitrile  (intracellular)
   Genes: Sbal117_1229 or Sbal117_1231

5. RXN-9674.c (MNXR23958_i), EC 3.2.1.21
   beta-D-glucose + (2R)-2-hydroxy-2-methylbutanenitrile <-> lotaustralin + H2O  (intracellular)
   Genes: Sbal117_1229 or Sbal117_1231

6. RXN-9588.c (MNXR12066_i), EC 3.2.1.-, 3.2.1.21
   H2O + dhurrin <-> beta-D-glucose + (S)-4-hydroxymandelonitrile  (intracellular)
   Genes: Sbal117_1229 or Sbal117_1231

7. amygdalin beta-glucosidase (MNXR8496_i), EC 3.2.1.117, 3.2.1.21
   H2O + (R)-amygdalin <-> (R)-prunasin + D-glucopyranose  (intracellular)
   Genes: Sbal117_1229 or Sbal117_1231

8. (R)-Prunasin beta-D-glucohydrolase (MNXR8497_i), EC 3.2.1.118, 3.2.1.21
   H2O + (R)-prunasin <-> mandelonitrile + D-glucopyranose  (intracellular)
   Genes: Sbal117_1229 or Sbal117_1231

9. L-Asparagine amidohydrolase (MNXR842_i), EC 3.5.1.1, 3.5.1.38, 3.5.5.4
   NH4(+) + L-aspartate(1-) <-> L-asparagine zwitterion + H2O  (intracellular)
   Genes: Sbal117_2144 or Sbal117_3899 or Sbal117_1845

10. L-aspartate:ammonia ligase (AMP-forming) (MNXR844_i), EC 6.3.1.1, 6.3.5.4
   H(+) + diphosphate(3-) + AMP + L-asparagine zwitterion <-> NH4(+) + ATP + L-aspartate(1-)  (intracellular)
   Genes: Sbal117_1845 or Sbal117_2144 or Sbal117_3899

Genes: Sbal117_2144, Sbal117_3899, Sbal117_1845, Sbal117_3300, Sbal117_0755, Sbal117_0741, Sbal117_2757, Sbal117_1229, Sbal117_1231